Reactions with no subsystem in Bacteroides massiliensis (metagenomic species pangenome msp_0040) (part 2 of 3)
Subsystem of Gut microbiome atlas model msp_0040, a genome-scale metabolic model of Bacteroides massiliensis (metagenomic species pangenome msp_0040). It holds 519 reactions.

167. L-methionine:thioredoxin-disulfide S-oxidoreductase (rxn07437), EC 1.8.4.11, 1.8.4.13
   H2O + L-Methionine + trdox <-> trdrd + L-Methionine (S)-S-oxide  (cytosol)

168. cysteine synthase (Thiosulfate) (rxn05733), EC 4.2.99.8, 2.5.1.47, 2.5.1.49
   H2S2O3 + O-Acetyl-L-serine + trdrd -> Acetate + Sulfite + L-Cysteine + trdox  (cytosol)

169. peptide-L-methionine:thioredoxin-disulfide S-oxidoreductase (rxn06595), EC 1.8.4.11
   H2O + trdox + Peptide-L-methionine <-> trdrd + Peptide-L-methionine (S)-S-oxide  (cytosol)

170. 2'-Deoxyribonucleoside diphosphate:oxidized-thioredoxin (rxn06641), EC 1.17.4.1
   trdrd + Ribonucleoside diphosphate -> H2O + 2'-Deoxyribonucleoside diphosphate + trdox  (cytosol)

171. peptide-methionine:thioredoxin-disulfide S-oxidoreductase (rxn07438), EC 1.8.4.12
   H2O + trdox + Peptide-L-methionine <-> trdrd + Peptide-L-methionine (R)-S-oxide  (cytosol)

172. 2'-Deoxyribonucleoside triphosphate:oxydized-thioredoxin (rxn06648), EC 1.17.4.2
   Ribonucleoside triphosphate + trdrd -> H2O + 2'-Deoxyribonucleoside triphosphate + trdox  (cytosol)

173. L-methionine:thioredoxin-disulfide S-oxidoreductase [L-methionine (rxn07439), EC 1.8.4.14
   H2O + L-Methionine + trdox <-> trdrd + L-Methionine (R)-S-oxide  (cytosol)

174. D-Galactose:NAD+ 1-oxidoreductase (rxn00809), EC 1.1.1.21
   NADH + Dulcose -> NAD + 3 H+ + Galactose  (cytosol)

175. aldose-1-epimerase (rxn08582), EC 5.1.3.3
   beta D-Galactose <-> Galactose  (cytosol)

176. D-Galactose:NADP+ 1-oxidoreductase (rxn00811), EC 1.1.1.21
   NADPH + Dulcose -> NADP + 3 H+ + Galactose  (cytosol)

177. sn-Glycero-3-phospho-1-inositol glycerophosphohydrolase (rxn00889), EC 3.1.4.44, 3.1.4.46
   H2O + sn-glycero-3-Phospho-1-inositol -> Glycerol-3-phosphate + L-Inositol  (cytosol)

178. Phenol sulfate sulfohydrolase (rxn00925), EC 3.1.6.1
   H2O + Arylsulfate -> Sulfate + H+ + Phenol  (cytosol)

179. S-(5-deoxy-D-ribos-5-yl)-L-homocysteine homocysteine-lyase (rxn00955), EC 4.4.1.21
   H2O + S-Ribosylhomocysteine -> D-Ribose + Homocysteine  (cytosol)

180. citrate hydro-lyase (rxn00973), EC 4.2.1.3
   Citrate <-> Isocitrate  (cytosol)

181. Lactose 6-phosphate galactohydrolase (rxn01228), EC 3.2.1.23
   H2O + Lactose-6-phosphate -> Phosphate + H+ + LACT  (cytosol)

182. Lactose galactohydrolase (rxn00816), EC 3.2.1.108, 3.2.1.23
   H2O + LACT -> D-Glucose + Galactose  (cytosol)

183. Isomaltose 6-alpha-D-glucanohydrolase (rxn01259), EC 3.2.1.10
   H2O + Brachiose -> 2 D-Glucose  (cytosol)

184. N-Acyl-O-acetylneuraminate O-acetylesterase (rxn01321), EC 3.1.1.53
   H2O + N-Acetyl-O-acetylneuraminate -> Acetate + H+ + Neu5Ac  (cytosol)

185. N-Sulfo-D-glucosamine sulfohydrolase (rxn01441), EC 3.10.1.1
   H2O + N-Sulfo-D-glucosamine -> Sulfate + GLUM  (cytosol)

186. 3-Hydroxy-2-methylpropanoate:NAD+ oxidoreductase (rxn01480), EC 1.1.1.31, 1.1.1.35
   NADH + H+ + 3-Oxo-2-methylpropanoate -> NAD + 3-Hydroxyisobutyrate  (cytosol)

187. Pyrimidine-5'-nucleotide phosphoribo(deoxyribo)hydrolase (rxn01562), EC 3.2.2.10
   H2O + Pyrimidine 5'-nucleotide -> 3 H+ + ribose-5-phosphate + Pyrimidine  (cytosol)

188. Purine nucleoside:orthophosphate ribosyltransferase (rxn01684), EC 2.4.2.1
   Phosphate + H+ + Nebularine <-> Purine + Ribose 1-phosphate  (cytosol)

189. Shikimate:NADP+ 5-oxidoreductase (rxn01741), EC 1.1.1.25
   NADPH + H+ + 5-Dehydroshikimate -> NADP + Shikimate  (cytosol)

190. NG,NG-Dimethyl-L-arginine dimethylamidohydrolase (rxn01819), EC 3.5.3.18
   H2O + NG,NG-Dimethyl-L-arginine -> Citrulline + (CH3)2NH  (cytosol)

191. L-Arabinono-1,5-lactone lactonohydrolase (rxn01829), EC 3.1.1.17
   H2O + L-Arabinono-1,5-lactone -> H+ + L-Arabinonate  (cytosol)

192. Lactaldehyde:NAD+ 1-oxidoreductase (rxn01835), EC 1.1.1.21
   NADH + H+ + 2-Oxopropanal -> NAD + Lactaldehyde  (cytosol)

193. Propane-1,2-diol:NAD+ 1-oxidoreductase (rxn01879), EC 1.1.1.21
   NADPH + H+ + Lactaldehyde -> NADP + 1,2-Propanediol  (cytosol)

194. 5alpha-cholestan-3-one:NADP+ delta7-oxidoreductase (rxn01901), EC 1.3.1.22
   NADPH + H+ + Cholestenone -> NADP + 5alpha-Cholestan-3-one  (cytosol)

195. 2-Acyl-sn-glycero-3-phosphocholine acylhydrolase (rxn01982), EC 3.1.1.5
   H2O + 3-Lysolecithin -> Carboxylic acid + H+ + Glycerophosphocholine  (cytosol)

196. (R)-10-Hydroxystearate 10-hydro-lyase (rxn02023), EC 4.2.1.53
   H2O + Oleate -> (R)-10-Hydroxystearate  (cytosol)

197. D-O-Phosphoserine phosphohydrolase (rxn02046), EC 3.1.3.3
   H2O + D-O-Phosphoserine -> Phosphate + H+ + D-Serine  (cytosol)

198. 2-Propyn-1-al:NAD+ oxidoreductase (rxn02106), EC 1.2.1.3
   H2O + NAD + 2-Propyn-1-al -> NADH + 2 H+ + Propynoate  (cytosol)

199. dTDPglucose 4-epimerase (rxn02138), EC 5.1.3.2
   dTDPglucose <-> dTDP-galactose  (cytosol)

200. 2-Acetolactate methylmutase (rxn02187), EC 5.4.99.3, 1.1.1.86
   2-Oxo-3-hydroxyisovalerate -> ALCTT  (cytosol)

201. 3'-Ribonucleotide phosphohydrolase (rxn02195), EC 3.1.3.6
   H2O + 3'-Ribonucleotide -> Phosphate + H+ + Ribonucleoside  (cytosol)

202. (2R,3S)-2,3-dimethylmalate hydro-lyase (dimethylmaleate-forming) (rxn02203), EC 4.2.1.85
   (2R,3S)-2,3-Dimethylmalate <-> H2O + Dimethylmaleic acid  (cytosol)

203. Nucleoside-2',3'-cyclic-phosphate 3'-nucleotidohydrolase (rxn02454), EC 3.1.4.16
   H2O + 2',3'-Cyclic nucleotide -> Nucleoside 3'-phosphate  (cytosol)

204. Hydrogen selenide:NADP+ oxidoreductase (rxn02570), EC 1.8.1.2
   4 NADPH + 2 H+ + Selenite -> 3 H2O + 4 NADP + Selenide  (cytosol)

205. Galactosylglycerol galactohydrolase (rxn02581), EC 3.2.1.23
   H2O + Galactosylglycerol -> Glycerol + Galactose  (cytosol)

206. (S,S)-Butane-2,3-diol:NAD+ oxidoreductase (rxn02632), EC 1.1.1.76
   NAD + (S,S)-2,3-Butanediol <-> NADH + H+ + (S)-Acetoin  (cytosol)

207. Digalactosylceramide galactohydrolase (rxn02822), EC 3.2.1.22
   H2O + Digalactosylceramide -> Galactose + Cerebroside  (cytosol)

208. L-Glutaminyl-peptide gamma-gluramyltransferase (cyclizing) (rxn02849), EC 2.3.2.5
   H+ + L-Glutaminyl-peptide -> NH3 + 5-Oxoprolyl-peptide  (cytosol)

209. N-Acetylmuramoyl-Ala amidohydrolase (rxn02875), EC 3.5.1.28
   H2O + N-Acetylmuramoyl-Ala <-> L-Alanine + N-Acetyl-D-muramoate  (cytosol)

210. N-Acetylmuramoyl-Ala amidohydrolase (rxn14346), EC 3.5.1.28
   H2O + N-Acetylmuramoyl-Ala <-> L-Alanine + N-Acetylmuramate  (cytosol)

211. O-Succinylbenzoyl-CoA 1,4-dihydroxy-2-naphthoate-lyase (rxn02898), EC 4.1.3.36
   Succinylbenzoyl-CoA -> CoA + 1-4-Dihydroxy-2-naphthoate  (cytosol)

212. Trihexosylceramide N-acetylhexosaminohydrolase (rxn02922), EC 3.2.1.52
   H2O + Globoside -> N-Acetyl-D-chondrosamine + Trihexosylceramide  (cytosol)

213. 3-Phospho-D-erythronate hydro-lyase (rxn02936), EC 4.2.1.11
   3-Phospho-D-erythronate <-> H2O + Phosphoenol-4-deoxy-3-tetrulosonate  (cytosol)

214. (S)-4-Amino-5-oxopentanoate:NADP+ 5-oxidoreductase (rxn02990), EC 1.2.1.41
   NADP + Phosphate + L-Glutamate1-semialdehyde <-> NADPH + L-Glutamyl 1-phosphate  (cytosol)

215. 1-(1-Alkenyl)-sn-glycero-3-phosphocholine acylhydrolase (rxn03102), EC 3.1.1.5
   H2O + 1-Alkenylglycerophosphocholine -> H+ + Glycerophosphocholine + Alkenate  (cytosol)

216. UDPgalactose:beta-D-galactosyl-1,4-N-acetyl-D-glucosamine (rxn03123), EC 2.4.1.87
   UDP-galactose + N-Acetyllactosamine <-> UDP + alpha-D-Galactosyl-1,3-beta-D-galactosyl-1,4-N-acetyl-D-glucosamine  (cytosol)

217. UDPgalactose:beta-D-galactosyl-beta-1,4-N-acetyl-D-glucosaminyl- (rxn03158), EC 2.4.1.87
   UDP-galactose + beta-D-Galactosyl-beta-1,4-N-acetyl-D-glucosaminylglycopeptide <-> UDP + alpha-D-Galactosyl-1,3-D-galactosylbeta-1,4-N-acetyglucosaminyl- glycopeptide  (cytosol)

218. ATP:L-methione S-adenosyltransferase (rxn03264), EC 2.5.1.6
   H2O + ATP + Selenomethionine <-> Phosphate + PPi + Se-Adenosylselenomethionine  (cytosol)

219. dTDP-6-deoxy-L-mannose:NADP+ 4-oxidoreductase (rxn03269), EC 1.1.1.133
   NADPH + H+ + GDP-4-oxo-L-rhamnose -> NADP + GDP-L-rhamnose  (cytosol)

220. rxn03282, EC 1.1.1.1
   NAD + 5beta-Cholestane-3alpha,7alpha,26-triol <-> NADH + H+ + 3alpha,7alpha-Dihydroxy-5beta-cholestan-26-al  (cytosol)

221. 3alpha,7alpha-Dihydroxy-5beta-cholestan-26-al:NAD+ oxidoreductase (rxn03106), EC 1.2.1.3
   H2O + NAD + 3alpha,7alpha-Dihydroxy-5beta-cholestan-26-al -> NADH + 2 H+ + 3alpha,7alpha-Dihydroxy-5beta-cholestanate  (cytosol)

222. Bilirubin beta-diglucuronide glucuronosohydrolase (rxn03387), EC 3.2.1.31
   2 H2O + 4 H+ + Bilirubin-bisglucuronoside -> 2 Glucuronate + D-Urobilinogen  (cytosol)

223. Bilirubin beta-diglucuronide glucuronosohydrolase (rxn11641), EC 1.-.-.-, 3.2.1.31
   2 H2O + 6 H+ + Bilirubin-bisglucuronoside + Donor <-> 2 Glucuronate + D-Urobilinogen + Oxidized donor  (cytosol)

224. Undecaprenyl-diphospho-N-acetylmuramoyl-(N-acetylglucosamine)- (rxn03409), EC 6.3.1.2
   ATP + NH3 + Undecaprenyl-diphospho-N-acetylmuramoyl--N-acetylglucosamine-L-ala-D-glu-meso-2-6-diaminopimeloyl-D-ala-D-ala -> ADP + Phosphate + H+ + Undecaprenyl-diphospho-N-acetylmuramoyl-(N-acetylglucosamine)-L-alanyl-D-glutaminyl-meso-2,6-diaminopimeloyl-D-alanyl-D-alanine  (cytosol)

225. Gal-beta1->3GalNAc-beta1->4Gal-beta1->4Glc-beta1->1'Cer (rxn03462), EC 3.2.1.23
   H2O + GA1 -> Galactose + GA2  (cytosol)

226. beta-D-Galactosyl-1,4-beta-D-glucosylceramide (rxn02495), EC 3.2.1.52
   H2O + GA2 -> N-Acetyl-D-chondrosamine + LacCer  (cytosol)

227. Acylneuraminyl hydrolase (rxn03465), EC 3.2.1.18
   H2O + GQ1 -> Neu5Ac + GT1b  (cytosol)

228. rxn03467, EC 3.2.1.18
   H2O + GT1b -> Neu5Ac + GD1b  (cytosol)

229. rxn03548, EC 1.1.1.1
   trans-3-Chloro-2-propene-1-ol -> 2 H+ + 3-Chloroallyl aldehyde  (cytosol)

230. ADPglucose:sn-glycerol-3-phosphate 2-beta-D-glucosyltransferase (rxn03553), EC 1.2.1.3
   H2O + 3-Chloroallyl aldehyde -> 3 H+ + cis-3-Chloroacrylic acid  (cytosol)

231. rxn03549, EC 1.1.1.1
   cis-3-Chloro-2-propene-1-ol -> 2 H+ + 3-Chloroallyl aldehyde  (cytosol)

232. trans-hexaprenyltranstransferase (rxn03891), EC 2.5.1.30
   Isopentenyldiphosphate + all-trans-Hexaprenyl diphosphate -> PPi + all-trans-Heptaprenyl diphosphate  (cytosol)

233. rxn12008, EC 2.5.1.-
   Isopentenyldiphosphate + all-trans-Heptaprenyl diphosphate -> PPi + Farnesylfarnesylgeraniol  (cytosol)

234. (E)-octaprenyl-diphosphate:isopentenyl-diphosphate (rxn05028), EC 2.5.1.11
   Isopentenyldiphosphate + Farnesylfarnesylgeraniol -> PPi + Solanesyl diphosphate  (cytosol)

235. (E)-nonaprenyl-diphosphate:isopentenyl-diphosphatenonaprenyltranstransferase (rxn14012), EC 2.5.1.-
   Isopentenyldiphosphate + Solanesyl diphosphate -> PPi + all trans Decaprenyl diphosphate  (cytosol)

236. di-trans,poly-cis-decaprenyl-diphosphate:isopentenyl-diphosphate (rxn05030), EC 2.5.1.31
   Isopentenyldiphosphate + all trans Decaprenyl diphosphate -> PPi + Bactoprenyl diphosphate  (cytosol)

237. murein polymerizing transglycosylase 2 (three linked units) (rxn08958)
   Undecaprenyl-diphospho-N-acetylmuramoyl--N-acetylglucosamine-L-ala-D-glu-meso-2-6-diaminopimeloyl-D-ala-D-ala + two linked disacharide pentapeptide murein units (uncrosslinked, middle of chain) <-> Bactoprenyl diphosphate + three linked disacharide pentapeptide murein units (uncrosslinked, middle of chain)  (cytosol)

238. murein crosslinking transpeptidase 1A:(A2pm->D-ala) (periplasm) (rxn08889)
   three linked disacharide pentapeptide murein units (uncrosslinked, middle of chain) <-> 2 D-Alanine + three disacharide linked murein units (pentapeptide crosslinked tetrapeptide (A2pm->D-ala) tetrapeptide corsslinked tetrapeptide (A2pm->D-ala)) (middle of chain)  (cytosol)

239. murein D,D-carboxypeptidase (murein5px4p) (periplasm) (rxn08890), EC 3.4.16.4
   H2O + two disacharide linked murein units, pentapeptide crosslinked tetrapeptide (A2pm->D-ala) (middle of chain) <-> D-Alanine + two disacharide linked murein units, tetrapeptide corsslinked tetrapeptide (A2pm->D-ala) (middle of chain)  (cytosol)

240. murein D,D-carboxypeptidase (murein5px4px4p) (periplasm) (rxn08891), EC 3.4.16.4
   H2O + three disacharide linked murein units (pentapeptide crosslinked tetrapeptide (A2pm->D-ala) tetrapeptide corsslinked tetrapeptide (A2pm->D-ala)) (middle of chain) <-> D-Alanine + three disacharide linked murein units (tetrapeptide crosslinked tetrapeptide (A2pm->D-ala) & tetrapeptide corsslinked tetrapeptide (A2pm->D-ala)) (middle of chain)  (cytosol)

241. murein D,D-carboxypeptidase (murein5p5p) (periplasm) (rxn08892), EC 3.4.16.4
   H2O + two linked disacharide pentapeptide murein units (uncrosslinked, middle of chain) <-> D-Alanine + two linked disacharide pentapeptide and tetrapeptide murein units (uncrosslinked, middle of chain)  (cytosol)

242. murein D,D-carboxypeptidase (murein5p4p) (periplasm) (rxn08893), EC 3.4.16.4
   H2O + two linked disacharide pentapeptide and tetrapeptide murein units (uncrosslinked, middle of chain) <-> D-Alanine + two linked disacharide tetrapeptide murein units (uncrosslinked, middle of chain)  (cytosol)

243. murein D,D-carboxypeptidase (murein5p3p) (periplasm) (rxn08894), EC 3.4.16.4
   H2O + two linked disacharide pentapeptide and tripeptide murein units (uncrosslinked, middle of chain) <-> D-Alanine + two linked disacharide tetrapeptide and tripeptide murein units (uncrosslinked, middle of chain)  (cytosol)

244. murein L,D-carboxypeptidase (murein4p4p) (periplasm) (rxn08927), EC 3.4.17.13
   H2O + two linked disacharide tetrapeptide murein units (uncrosslinked, middle of chain) <-> D-Alanine + two linked disacharide tetrapeptide and tripeptide murein units (uncrosslinked, middle of chain)  (cytosol)

245. murein L,D-carboxypeptidase (murein4p3p) (periplasm) (rxn08929), EC 3.4.17.13
   H2O + two linked disacharide tetrapeptide and tripeptide murein units (uncrosslinked, middle of chain) <-> D-Alanine + two linked disacharide tripeptide murein units (uncrosslinked, middle of chain)  (cytosol)

246. murein D,D-endopeptidase (murein5px4p) (periplasm) (rxn08897)
   H2O + two disacharide linked murein units, pentapeptide crosslinked tetrapeptide (A2pm->D-ala) (middle of chain) <-> two linked disacharide pentapeptide and tetrapeptide murein units (uncrosslinked, middle of chain)  (cytosol)

247. reduced-riboflavin:NADP+ oxidoreductase (rxn03976), EC 1.5.1.30
   NADPH + H+ + Riboflavin -> NADP + Reduced riboflavin  (cytosol)

248. L-serine:NADP+ 3-oxidoreductase (rxn04137), EC 1.1.1.276
   NADPH + H+ + 2-Aminomalonate semialdehyde -> NADP + L-Serine  (cytosol)

249. Phosphatidylserine syntase (Ecoli) (rxn10111), EC 2.7.8.8
   L-Serine + CDP-diacylglycerol -> CMP + phosphatidylserine (Ecoli)  (cytosol)

250. Phosphatidylserine decarboxylase (Ecoli) (rxn10110), EC 4.1.1.65
   H+ + phosphatidylserine (Ecoli) -> CO2 + Phosphatidylethanolamine (Ecoli)  (cytosol)

251. rxn04286
   dTDP-4-oxo-6-deoxy-D-glucose <-> dTDP-3-oxo-6-deoxy-D-glucose  (cytosol)

252. rxn04866, EC 1.1.1.271
   NADPH + H+ + GDP-4-keto-6-L-deoxygalactose -> NADP + GDP-L-fucose  (cytosol)

253. GDP-L-fucose:beta-D-galactosyl-R 2-fucosyltransferase (rxn06581), EC 2.4.1.69
   GDP-L-fucose + beta-D-Galactosyl-R <-> GDP + alpha-L-Fucosyl-1,2-beta-D-galactosyl-R  (cytosol)

254. L-iditol:NAD+ 2-oxidoreductase (rxn04943), EC 1.1.1.14
   NADH + H+ + L-Sorbose -> NAD + L-Iditol  (cytosol)

255. CoA:NADP+ oxidoreductase (rxn04960), EC 1.8.1.14
   NADPH + H+ + CoA-disulfide -> NADP + 2 CoA  (cytosol)

256. 5'-ribonucleotide phosphohydrolase (rxn05050), EC 3.1.3.5
   H2O + 5'-Ribonucleotide -> Phosphate + H+ + Ribonucleoside  (cytosol)

257. FACOAL140(ISO) (rxn05247), EC 6.2.1.3
   ATP + CoA + H+ + fa1 -> PPi + AMP + fa1coa  (cytosol)

258. isotetradecanoyl-1-acylglycerol-3-phosphate O-acyltransferase (rxn10216), EC 2.3.1.51
   fa1coa + 1-isotetradecanoyl-sn-glycerol 3-phosphate -> CoA + 1,2-diisotetradecanoyl-sn-glycerol 3-phosphate  (cytosol)

259. FACOAL150(anteiso) (rxn05248), EC 6.2.1.3
   ATP + CoA + H+ + fa4 -> PPi + AMP + fa4coa  (cytosol)

260. anteisopentadecanoyl-1-acylglycerol-3-phosphate O-acyltransferase (rxn10218), EC 2.3.1.51
   fa4coa + 1-anteisopentadecanoyl-sn-glycerol 3-phosphate -> CoA + 1,2-dianteisopentadecanoyl-sn-glycerol 3-phosphate  (cytosol)

261. FACOAL150(ISO) (rxn05249), EC 6.2.1.3
   ATP + CoA + H+ + fa3 -> PPi + AMP + fa3coa  (cytosol)

262. isopentadecanoyl-1-acylglycerol-3-phosphate O-acyltransferase (rxn10217), EC 2.3.1.51
   fa3coa + 1-isopentadecanoyl-sn-glycerol 3-phosphate -> CoA + 1,2-diisopentadecanoyl-sn-glycerol 3-phosphate  (cytosol)

263. FACOAL160(ISO) (rxn05250), EC 6.2.1.3
   ATP + CoA + H+ + fa6 -> PPi + AMP + fa6coa  (cytosol)

264. isohexadecanoyl-1-acylglycerol-3-phosphate O-acyltransferase (rxn10219), EC 2.3.1.51
   fa6coa + 1-isohexadecanoyl-sn-glycerol 3-phosphate -> CoA + 1,2-diisohexadecanoyl-sn-glycerol 3-phosphate  (cytosol)

265. FACOAL170(anteiso) (rxn05251), EC 6.2.1.3
   ATP + CoA + H+ + fa12 -> PPi + AMP + fa12coa  (cytosol)

266. anteisoheptadecanoyl-1-acylglycerol-3-phosphate O-acyltransferase (rxn10215), EC 2.3.1.51
   fa12coa + 1-anteisoheptadecanoyl-sn-glycerol 3-phosphate -> CoA + 1,2-dianteisoheptadecanoyl-sn-glycerol 3-phosphate  (cytosol)

267. FACOAL170(ISO) (rxn05252), EC 6.2.1.3
   ATP + CoA + H+ + fa11 -> PPi + AMP + fa11coa  (cytosol)

268. isoheptadecanoyl-1-acylglycerol-3-phosphate O-acyltransferase (rxn10214), EC 2.3.1.51
   fa11coa + 1-isoheptadecanoyl-sn-glycerol 3-phosphate -> CoA + 1,2-diisoheptadecanoyl-sn-glycerol 3-phosphate  (cytosol)

269. tetradecanoyl-ACP:[acyl-carrier-protein] transferase (rxn05457), EC 2.3.1.1
   CoA + Myristoyl-ACP <-> Myristoyl-CoA + ACP  (cytosol)

270. myristoyl-1-acylglycerol-3-phosphate O-acyltransferase (rxn10212), EC 2.3.1.51
   Myristoyl-CoA + 1-tetradecanoyl-sn-glycerol 3-phosphate -> CoA + 1,2-ditetradecanoyl-sn-glycerol 3-phosphate  (cytosol)

271. 1-tetradec-7-enoyl-sn-glycerol 3-phosphate O-acyltransferase (n-C14:1) (rxn08085), EC 2.3.1.51
   Tetradecenoyl-ACP + 1-tetradec-7-enoyl-sn-glycerol 3-phosphate <-> ACP + 1,2-ditetradec-7-enoyl-sn-glycerol 3-phosphate  (cytosol)

272. 1-octadec-7-enoyl-sn-glycerol 3-phosphate O-acyltransferase (n-C18:1) (rxn08089), EC 2.3.1.51
   Octadecenoyl-ACP + 1-octadec-11-enoyl-sn-glycerol 3-phosphate <-> ACP + 1,2-dioctadec-11-enoyl-sn-glycerol 3-phosphate  (cytosol)

273. Dinucleotide nucleotidohydrolase (rxn05763), EC 3.6.1.9
   H2O + Dinucleotide -> 2 Mononucleotide  (cytosol)

274. Aldehyde:NAD+ oxidoreductase (rxn05853), EC 1.2.1.3
   H2O + NAD + RCHO -> NADH + Carboxylic acid + 2 H+  (cytosol)

275. 3-Acylpyruvate acylhydrolase (rxn05856), EC 3.7.1.5
   H2O + 3-Acylpyruvate -> Pyruvate + Carboxylic acid + H+  (cytosol)

276. Secondary_alcohol:NAD+ oxidoreductase (rxn05872), EC 1.1.1.1
   NADH + H+ + Ketone -> NAD + Secondary alcohol  (cytosol)

277. Orthophosphoric-monoester phosphohydrolase (alkaline optimum) (rxn05874), EC 3.1.3.1, 3.1.3.2
   H2O + Phosphate monoester -> Phosphate + Alcohol + H+  (cytosol)

278. Dethiobiotin:sulfur sulfurtransferase (rxn05927), EC 2.8.1.6
   2 S-Adenosyl-L-methionine + S + Dethiobiotin -> 2 L-Methionine + BIOT + 2 5'-Deoxyadenosine  (cytosol)

279. L-Histidinal:NAD+ oxidoreductase (rxn05934), EC 1.1.1.23
   2 NADH + H+ + L-Histidine -> H2O + 2 NAD + L-Histidinal  (cytosol)

280. 2-Lysophosphatidylcholine acylhydrolase (rxn05962), EC 3.1.1.5
   2 H2O + Lecithin -> 2 Carboxylic acid + 2 H+ + Glycerophosphocholine  (cytosol)

281. (S)-2-Hydroxy-acid:oxygen 2-oxidoreductase (rxn05979), EC 1.1.3.15
   O2 + (S)-2-Hydroxyacid -> H2O2 + 2-Oxo acid  (cytosol)

282. rxn05778, EC 1.4.1.1, 1.4.1.2, 1.4.1.3, 1.4.1.4, 1.4.1.5, 1.4.1.7, 1.4.1.8, 1.4.1.9, 1.4.1.10, 1.4.1.12, 1.4.1.15, 1.4.1.19, 1.4.1.20
   NADH + NH3 + 2-Oxo acid -> H2O + NAD + alpha-Amino acid  (cytosol)

283. rxn05779, EC 1.4.1.1, 1.4.1.2, 1.4.1.3, 1.4.1.4, 1.4.1.5, 1.4.1.7, 1.4.1.8, 1.4.1.9, 1.4.1.10, 1.4.1.12, 1.4.1.15, 1.4.1.19, 1.4.1.20
   NADPH + NH3 + 2-Oxo acid -> H2O + NADP + alpha-Amino acid  (cytosol)

284. triacylglycerol acylhydrolase (rxn05990), EC 3.1.1.3, 3.1.1.34, 3.1.1.79
   H2O + Triglyceride -> Carboxylic acid + H+ + 1,2-Diacyl-sn-glycerol  (cytosol)

285. 1,2-Diacyl-sn-glycerol acylhydrolase (rxn06218), EC 3.1.1.3
   H2O + 1,2-Diacyl-sn-glycerol -> Carboxylic acid + H+ + 2-Glyceride  (cytosol)

286. acyl-[acyl-carrier-protein]:NAD+ oxidoreductase (rxn05994), EC 1.3.1.9
   NADH + H+ + trans-2,3-Dehydroacyl-[acyl-carrier protein] -> NAD + Acyl-[acyl-carrier protein]  (cytosol)

287. Acyl-[acyl-carrier protein]:NADP+ oxidoreductase (A-specific) (rxn05995), EC 1.3.1.10, 1.3.1.39
   NADPH + H+ + trans-2,3-Dehydroacyl-[acyl-carrier protein] -> NADP + Acyl-[acyl-carrier protein]  (cytosol)

288. NADH:ubiquinone oxidoreductase (rxn06108), EC 1.6.5.3
   NADH + H+ + Q -> NAD + QH2  (cytosol)

289. Haloacetate halidohydrolase (rxn06154), EC 3.8.1.3
   H2O + Haloacetate <-> H+ + Glycolate + Halide  (cytosol)

290. (S)-2-haloacid halidohydrolase (rxn06500), EC 3.8.1.2, 3.8.1.10
   H2O + (S)-2-Haloacid <-> 2 H+ + Halide + (R)-2-Hydroxyacid  (cytosol)

291. Protein-tyrosine-phosphate phosphohydrolase (rxn06182), EC 3.1.3.48
   H2O + Protein tyrosine phosphate -> Phosphate + H+ + Protein tyrosine  (cytosol)

292. Protein glutamine amidohydrolase (rxn06194), EC 3.5.1.44
   H2O + Protein glutamine -> NH3 + Protein glutamate  (cytosol)

293. ATP:protein-L-histidine N(pi)-phosphotransferase (rxn06197), EC 2.7.13.1
   ADP + H+ + Protein N-pros-phosphohistidine -> ATP + Protein histidine  (cytosol)

294. UDP-N-acetyl-D-glucosamine:phosphatidylinositol (rxn06209), EC 2.4.1.198
   UDP-N-acetylglucosamine + 1-Phosphatidyl-myo-inositol <-> UDP + N-Acetyl-D-glucosaminylphosphatidylinositol  (cytosol)

295. UDPgalactose:beta-D-galactosyl-1,4-N-acetyl-D-glucosaminide (rxn06244), EC 2.4.1.87
   UDP-galactose + beta-D-Galactosyl-1,4-N-acetyl-D-glucosaminyl-R <-> UDP + alpha-D-Galactosyl-1,3-beta-D-galactosyl-1,4-N-acetyl-D- glucosaminyl-R  (cytosol)

296. rxn06285, EC 2.1.1.72
   S-Adenosyl-L-methionine + DNA adenine -> S-Adenosyl-homocysteine + H+ + DNA 6-methylaminopurine  (cytosol)

297. tRNA-uridine uracilmutase (rxn06298), EC 5.4.99.12
   tRNA uridine -> tRNA pseudouridine  (cytosol)

298. alpha-L-fucoside fucohydrolase (rxn06328), EC 3.2.1.51
   H2O + alpha-L-Fucoside -> Alcohol + L-Fucose  (cytosol)

299. (3R)-3-Hydroxyacyl-CoA hydro-lyase (rxn06347), EC 4.2.1.17
   (R)-3-Hydroxyacyl-CoA <-> H2O + cis-2,3-Dehydroacyl-CoA  (cytosol)

300. rxn06394, EC 3.2.1.18
   H2O + GM3 -> Neu5Ac + LacCer  (cytosol)

301. Hydrogen selenide:NADP+ oxidoreductase (rxn06418), EC 1.8.1.2
   3 NADP + 9 H+ + Selenite -> 3 H2O + 3 NADPH + Selenide  (cytosol)

302. Diphthine:ammonia ligase (ADP-forming) (rxn06425), EC 6.3.2.22
   ATP + NH3 + Diphthine -> ADP + Phosphate + H+ + Diphthamide  (cytosol)

303. tRNA-guanine:queuine tRNA-ribosyltransferase (rxn06485), EC 2.4.2.29
   Base Q + tRNA guanine -> H+ + Guanine + tRNA queuine  (cytosol)

304. Monoamide of a dicarboxylic acid amidohydrolase (rxn06489), EC 3.5.1.3
   H2O + Monoamide of a dicarboxylic acid -> NH3 + Dicarboxylate  (cytosol)

305. NADH:protein-disulfide oxidoreductase (rxn06525), EC 1.8.1.8
   NAD + Protein dithiol -> NADH + H+ + Protein disulfide  (cytosol)

306. NADPH:protein-disulfide oxidoreductase (rxn06526), EC 1.8.1.8
   NADP + Protein dithiol <-> NADPH + H+ + Protein disulfide  (cytosol)

307. UDPglucose:poly(glycerol-phosphate) alpha-D-glucosyltransferase (rxn06565), EC 2.4.1.52
   UDP-glucose + (Glycerophosphate)n <-> UDP + alpha-D-Glucosylpoly(glycerol phosphate)  (cytosol)

308. S-(2-Hydroxyacyl)glutathione hydrolase (rxn06584), EC 3.1.2.6
   H2O + S-(2-Hydroxyacyl)glutathione -> GSH + 2-Hydroxy carboxylate  (cytosol)

309. arsenate reductase (rxn08171), EC 1.20.4.1
   2 GSH + 2 H+ + Arsenate <-> H2O + Oxidized glutathione + Arsenite  (cytosol)

310. glutathione:NAD+ oxidoreductase (rxn00070), EC 1.8.1.7
   NADH + H+ + Oxidized glutathione -> NAD + 2 GSH  (cytosol)

311. Aminoacyl-tRNA aminoacylhydrolase (rxn06624), EC 3.1.1.29
   H2O + N-Substituted aminoacyl-tRNA -> H+ + tRNA + N-Substituted amino acid  (cytosol)

312. biotin-carboxyl-carrier-protein:carbon-dioxide ligase (ADP-forming) (rxn06672), EC 6.3.4.14
   ATP + H2CO3 + Holo-[carboxylase] <-> ADP + Phosphate + H+ + Carboxybiotin-carboxyl-carrier protein  (cytosol)

313. Digalactosyl-diacylglycerol galactohydrolase (rxn06701), EC 3.2.1.22
   H2O + DGDG -> Galactose + MGDG  (cytosol)

314. rxn06760, EC 3.2.1.18
   H2O + GD1a -> Neu5Ac + GM1  (cytosol)

315. D-Galactosyl-N-acetyl-D-galactosaminyl-(N-acetylneuraminyl)-D- (rxn06751), EC 3.2.1.23
   H2O + GM1 -> Galactose + GM2  (cytosol)

316. rxn06752, EC 3.2.1.18
   H2O + GM2 -> Neu5Ac + GA2  (cytosol)

317. Cyanoglycoside glucohydrolase (rxn06823), EC 3.2.1.21
   H2O + Cyanoglycoside -> D-Glucose + Cyanohydrin  (cytosol)

318. rxn06889, EC 1.1.1.1
   cis-3-Chloro-2-propene-1-ol -> 2 H+ + cis-3-Chloroallyl aldehyde  (cytosol)

319. Formyl-L-methionyl peptide amidohydrolase (rxn06947), EC 3.5.1.88
   H2O + Formyl-L-methionyl peptide <-> Formate + H+ + Methionyl peptide  (cytosol)

320. rubredoxin:superoxide oxidoreductase (rxn06958), EC 1.15.1.2
   2 H+ + O2- + Reduced rubredoxin <-> H2O2 + Oxidized rubredoxin  (cytosol)

321. rxn07056, EC 3.5.1.1, 3.5.1.2, 3.5.1.3, 3.5.1.4, 3.5.1.5, 3.5.1.6, 3.5.1.12, 3.5.1.19, 3.5.1.20, 3.5.1.29, 3.5.1.30, 3.5.1.35, 3.5.1.38, 3.5.1.42, 3.5.1.43, 3.5.1.44
   H2O + Amide -> NH3 + Carboxylic acid  (cytosol)

322. rxn07059, EC 3.5.3.5, 3.5.3.6, 3.5.3.9, 3.5.3.12, 3.5.3.13
   NH3 + Amide -> H2O + H+ + Amidines  (cytosol)

323. 1-Phosphatidyl-1D-myo-inositol 3,4-bisphosphate 3-phosphohydrolase (rxn07174), EC 3.1.3.64
   H2O + 1-Phosphatidyl-1D-myo-inositol 3,4-bisphosphate -> Phosphate + H+ + Phosphatidylinositol 4-phosphate  (cytosol)

324. alpha-D-glucuronate:N-acetyl-beta-D-galactosaminyl-(1->4)-beta-D- (rxn07241), EC 2.4.1.226
   UDPglucuronate + N-Acetyl-beta-D-galactosaminyl-(1->4)-beta-D- glucuronosylproteoglycan <-> UDP + beta-D-Glucuronosyl-(1->3)-N-acetyl-beta-D-galactosaminyl-(1->4)- beta-D-glucuronosylproteoglycan  (cytosol)

325. NADH:quinone oxidoreductase (rxn07251), EC 1.6.5.2
   NADH + H+ + Chinone -> NAD + Quinol  (cytosol)

326. FAD AMP-lyase (cyclic-FMN-forming) (rxn07452), EC 4.6.1.15
   AMP + Riboflavin cyclic-4',5'-phosphate -> FAD  (cytosol)

327. rxn07846, EC 4.6.1.-
   2 GTP <-> 2 PPi + cdiGMP  (cytosol)

328. cyclic bis(3->5')diguanylate 3-guanylylhydrolase (rxn14146), EC 3.1.4.52
   H2O + cdiGMP <-> 5'-Phosphoguanylyl(3'->5')guanosine  (cytosol)

329. 3-oxoacyl-[acyl-carrier-protein] reductase (n-C12:1) (rxn07987), EC 1.1.1.100
   NADPH + H+ + 3-oxo-cis-dodec-5-enoyl-[acyl-carrier protein] -> NADP + (R)-3-hydroxy-cis-dodec-5-enoyl-[acyl-carrier protein]  (cytosol)

330. 3-oxoacyl-[acyl-carrier-protein] reductase (n-C14:1) (rxn07989), EC 1.1.1.100
   NADPH + H+ + 3-oxo-cis-myristol-7-eoyl-[acyl-carrier protein] -> NADP + (R)-3-hydroxy-cis-myristol-7-eoyl-[acyl-carrier protein]  (cytosol)

331. 3-oxoacyl-[acyl-carrier-protein] reductase (n-C16:1) (rxn07991), EC 1.1.1.100
   NADPH + H+ + 3-oxo-cis-palm-9-eoyl-[acyl-carrier protein] -> NADP + (R)-3-hydroxy-cis-palm-9-eoyl-[acyl-carrier protein]  (cytosol)

332. 3-oxoacyl-[acyl-carrier-protein] reductase (n-C18:0) (rxn07992), EC 1.1.1.100
   NADPH + H+ + 3-Oxooctadecanoyl-[acyl-carrier protein] -> NADP + R-3-Hydroxyoctadecanoyl-acyl-carrierprotein-  (cytosol)

333. 3-oxoacyl-[acyl-carrier-protein] reductase (n-C18:1) (rxn07993), EC 1.1.1.100
   NADPH + H+ + 3-oxo-cis-vacc-11-enoyl-[acyl-carrier protein] -> NADP + (R)-3-hydroxy-cis-vacc-11-enoyl-[acyl-carrier protein]  (cytosol)

334. 3-oxoacyl-[acyl-carrier-protein] reductase (n-C4:0) (rxn07994), EC 1.1.1.100
   NADPH + H+ + Acetoacetyl-ACP -> NADP + (R)-3-Hydroxyacyl-[acyl-carrier protein]  (cytosol)

335. Arbutin 6-phosphate glucohydrolase (rxn08025), EC 3.2.1.86
   H2O + Arbutin-6P -> D-glucose-6-phosphate + Quinol  (cytosol)

336. 1-tetradecanoyl-sn-glycerol 3-phosphate O-acyltransferase (n-C12:0) (rxn08083), EC 2.3.1.51
   Dodecanoyl-ACP + 1-dodecanoyl-sn-glycerol 3-phosphate -> ACP + 1,2-didodecanoyl-sn-glycerol 3-phosphate  (cytosol)

337. 1-tetradecanoyl-sn-glycerol 3-phosphate O-acyltransferase (n-C14:0) (rxn08084), EC 2.3.1.51
   Myristoyl-ACP + 1-tetradecanoyl-sn-glycerol 3-phosphate -> ACP + 1,2-ditetradecanoyl-sn-glycerol 3-phosphate  (cytosol)

338. 1-hexadecanoyl-sn-glycerol 3-phosphate O-acyltransferase (n-C16:0) (rxn08086), EC 2.3.1.51
   Palmitoyl-ACP + 1-hexadecanoyl-sn-glycerol 3-phosphate -> ACP + 1,2-dihexadecanoyl-sn-glycerol 3-phosphate  (cytosol)

339. allantoate amidohydrolase (rxn08114), EC 3.5.3.9
   2 H2O + 2 H+ + Allantoate -> CO2 + 2 NH3 + Ureidoglycolate  (cytosol)

340. Biotin synthase (rxn08180), EC 2.8.1.6
   S-Adenosyl-L-methionine + S + Dethiobiotin -> L-Methionine + H+ + BIOT + 5'-Deoxyadenosine  (cytosol)

341. diacylglycerol kinase (n-C12:0) (rxn08294), EC 2.7.1.107
   ATP + 1,2-Diacyl-sn-glycerol didodecanoyl -> ADP + 1,2-didodecanoyl-sn-glycerol 3-phosphate  (cytosol)

342. diacylglycerol kinase (n-C14:0) (rxn08295), EC 2.7.1.107
   ATP + 1,2-Diacyl-sn-glycerol ditetradecanoyl -> ADP + 1,2-ditetradecanoyl-sn-glycerol 3-phosphate  (cytosol)

343. diacylglycerol kinase (n-C14:1) (rxn08296), EC 2.7.1.107
   ATP + 1,2-Diacyl-sn-glycerol ditetradec-7-enoyl -> ADP + 1,2-ditetradec-7-enoyl-sn-glycerol 3-phosphate  (cytosol)

344. diacylglycerol kinase (n-C16:0) (rxn08297), EC 2.7.1.107
   ATP + 1,2-Diacyl-sn-glycerol dihexadecanoyl -> ADP + 1,2-dihexadecanoyl-sn-glycerol 3-phosphate  (cytosol)

345. diacylglycerol kinase (n-C16:1) (rxn08298), EC 2.7.1.107
   ATP + 1,2-Diacyl-sn-glycerol dihexadec-9-enoyl -> ADP + 1,2-dihexadec-9-enoyl-sn-glycerol 3-phosphate  (cytosol)

346. diacylglycerol kinase (n-C18:0) (rxn08299), EC 2.7.1.107
   ATP + 1,2-Diacyl-sn-glycerol dioctadecanoyl -> ADP + 1,2-dioctadecanoyl-sn-glycerol 3-phosphate  (cytosol)

347. diacylglycerol kinase (n-C18:1) (rxn08300), EC 2.7.1.107
   ATP + 1,2-Diacyl-sn-glycerol dioctadec-11-enoyl -> ADP + 1,2-dioctadec-11-enoyl-sn-glycerol 3-phosphate  (cytosol)

348. enoyl-[acyl-carrier-protein] reductase (NADH) (n-C12:1) (rxn08386), EC 1.3.1.9
   NADH + H+ + trans-3-cis-5-dodecenoyl-[acyl-carrier protein] -> NAD + cis-dodec-5-enoyl-[acyl-carrier protein]  (cytosol)

349. enoyl-[acyl-carrier-protein] reductase (NADPH) (n-C12:1) (rxn08387), EC 1.3.1.10
   NADPH + H+ + trans-3-cis-5-dodecenoyl-[acyl-carrier protein] -> NADP + cis-dodec-5-enoyl-[acyl-carrier protein]  (cytosol)

350. enoyl-[acyl-carrier-protein] reductase (NADH) (n-C14:1) (rxn08390), EC 1.3.1.9
   NADH + H+ + trans-3-cis-7-myristoleoyl-[acyl-carrier protein] -> NAD + Tetradecenoyl-ACP  (cytosol)

351. enoyl-[acyl-carrier-protein] reductase (NADPH) (n-C14:1) (rxn08391), EC 1.3.1.10
   NADPH + H+ + trans-3-cis-7-myristoleoyl-[acyl-carrier protein] -> NADP + Tetradecenoyl-ACP  (cytosol)

352. enoyl-[acyl-carrier-protein] reductase (NADH) (n-C16:1) (rxn08394), EC 1.3.1.9
   NADH + H+ + trans-3-cis-9-palmitoleoyl-[acyl-carrier protein] -> NAD + Hexadecenoyl-ACP  (cytosol)